Pathway: Bacterial chemotaxis - Campylobacter fetus subsp. venerealis cfvi03/293
KEGG pathway cfv02030
Organism: Campylobacter fetus subsp. venerealis cfvi03/293 (Prokaryotes > Bacteria > Campylobacterota > Campylobacter)
Genes are placed on KEGG's reference pathway by orthology. The organism may not use every step.
Class: Cellular Processes > Cell motility

Interactions and regulation (reference wiring, genes placed by orthology)
Key: -> activation, -| inhibition, => induced expression, =| repressed expression, --- binding, -+- dissociation, ..> indirect effect, -/- lost interaction, ... state change.
cheA -> cheY; cheB'; cheV (phosphorylation)
cheB' -> CFVI03293_1220 [mcp] (demethylation, inhibition)
CFVI03293_1220 [mcp] -> the complex of cheW + cheA
cheY ..> the complex of fliN/fliY + fliM + fliG
the complex of fliN/fliY + fliM + fliG ..> the complex of motA + motB
cheR -> CFVI03293_1220 [mcp] (methylation, inhibition)
fliN/fliY -| cheY (dephosphorylation)

Genes
cheR (CFVI03293_0945): MCP protein methyltransferase [K00575; EC 2.1.1.80]
fliG (CFVI03293_0266): flagellar motor switch protein FliG [K02410]
fliM (CFVI03293_1546): flagellar motor switch protein FliM [K02416]
fliN (CFVI03293_0354): flagellar motor switch protein FliN [K02417]
fliY (CFVI03293_1547): flagellar motor switch protein FliN [K02417]
motA (CFVI03293_0230): chemotaxis protein MotA [K02556]
motB (CFVI03293_0231): chemotaxis protein MotB [K02557]
CFVI03293_1220: MCP-domain signal transduction protein [K03406]
cheA (CFVI03293_0330): chemotaxis sensory histidine kinase [K03407; EC 2.7.13.3]
cheW (CFVI03293_0331): purine-binding chemotaxis protein CheW [K03408]
cheB' (CFVI03293_0944): MCP protein-glutamate methylesterase [K03412; EC 3.1.1.61, 3.5.1.44]
cheY (CFVI03293_1389): chemotaxis regulatory protein [K03413]
cheV (CFVI03293_0329): chemotaxis signal transduction protein CheV [K03415]
